One subsystem of acAcidi_SEED_model (celawson87/reverseEcology), a genome-scale metabolic model of an organism or community that the file does not name: 6 reactions and 12 genes.
The model file names no subsystems; reactions are grouped by the subsystem or pathway that their identifiers have in BiGG, VMH, KEGG or MetaCyc, so a group may be only a fragment of its pathway.

1. Undecaprenyl-diphosphate phosphohydrolase, EC 3.6.1.27
   Bactoprenyl diphosphate + H2O → H+ + Phosphate + Undecaprenylphosphate  (cytosol_0)
   Genes: kb|g.261674.CDS.503

2. UDPMurAc(oyl-L-Ala-D-gamma-Glu-L-Lys-D-Ala-D-Ala):undecaprenyl-, EC 2.7.8.13
   UDP-N-acetylmuramoyl-L-alanyl-D-glutamyl-6-carboxy-L-lysyl-D-alanyl- D-alanine + Undecaprenylphosphate ⇌ Undecaprenyl-diphospho-N-acetylmuramoyl-L-alanyl-D-glutamyl-meso-2-6-diaminopimeloyl-D-alanyl-D-alanine + UMP  (cytosol_0)
   Genes: kb|g.261674.CDS.1900 or kb|g.261674.CDS.1617 or kb|g.261674.CDS.2167 or kb|g.261674.CDS.1936 or kb|g.261674.CDS.141 or kb|g.261674.CDS.2589 or kb|g.261674.CDS.2142

3. UDPMurAc(oyl-L-Ala-D-gamma-Glu-L-Lys-D-Ala-D-Ala):undecaprenyl-, EC 2.7.8.13
   UDPMurAc(oyl-L-Ala-D-gamma-Glu-L-Lys-D-Ala-D-Ala) + Undecaprenylphosphate ⇌ UMP + MurAc(oyl-L-Ala-D-gamma-Glu-L-Lys-D-Ala-D-Ala)-diphospho- undecaprenol  (cytosol_0)
   Genes: kb|g.261674.CDS.1900 or kb|g.261674.CDS.1617 or kb|g.261674.CDS.2167 or kb|g.261674.CDS.1936 or kb|g.261674.CDS.141 or kb|g.261674.CDS.2589 or kb|g.261674.CDS.2142

4. UDP-N-acetylglucosamine-N-acetylmuramyl-(pentapeptide)pyrophosphoryl-undecaprenol N-acetylglucosamine transferase, EC 2.4.1.227
   MurAc(oyl-L-Ala-D-gamma-Glu-L-Lys-D-Ala-D-Ala)-diphospho- undecaprenol + UDP-N-acetylglucosamine ⇌ UDP + Undecaprenyl-diphospho-N-acetylmuramoyl-(N-acetylglucosamine)-L-alanyl-gamma-D-glutamyl-L-lysyl-D-alanyl-D-alanine  (cytosol_0)
   Genes: kb|g.261674.CDS.2592 or kb|g.261674.CDS.1614 or kb|g.261674.CDS.144

5. Undecaprenyl-diphospho-N-acetylmuramoyl-(N-acetylglucosamine)-, EC 6.3.1.2
   ATP + NH3 + Undecaprenyl-diphospho-N-acetylmuramoyl-(N-acetylglucosamine)-L-alanyl-gamma-D-glutamyl-L-lysyl-D-alanyl-D-alanine → H+ + Phosphate + Undecaprenyl-diphospho-N-acetylmuramoyl-(N-acetylglucosamine)-L-alanyl-D-isoglutaminyl-L-lysyl-D-alanyl-D-alanine + ADP  (cytosol_0)
   Genes: kb|g.261674.CDS.480

6. UDP-N-acetylglucosamine-N-acetylmuramyl-(pentapeptide)pyrophosphoryl-undecaprenol N-acetylglucosamine transferase, EC 2.4.1.227
   Undecaprenyl-diphospho-N-acetylmuramoyl-L-alanyl-D-glutamyl-meso-2-6-diaminopimeloyl-D-alanyl-D-alanine + UDP-N-acetylglucosamine ⇌ UDP + Undecaprenyl-diphospho-N-acetylmuramoyl--N-acetylglucosamine-L-ala-D-glu-meso-2-6-diaminopimeloyl-D-ala-D-ala  (cytosol_0)
   Genes: kb|g.261674.CDS.2592 or kb|g.261674.CDS.1614 or kb|g.261674.CDS.144

Subsystem: Peptidoglycan biosynthesis